2702.484 (emmamglass/bacterialvaginosis_interactions): Reactions with no subsystem
Organism: Gardnerella vaginalis
91 reactions and 40 genes.
Gene identifiers with a prefix, such as gva:HMPREF0424_0609, appear to be sequence matches in KEGG and can belong to other species.

1. Alpha-Amylase, Amy3, Putative / 1,4-Alpha-D-Glucan Glucanohydrolase, Putative (rxn31228_c), EC 3.2.1.1
   Starch <-> Dextrin  (cytosol)
   Genes: gva:HMPREF0424_0609 or lfb:C1X05_08485 or gva:HMPREF0424_1294

2. Monocarboxylic acid amide amidohydrolase (rxn06522_c), EC 3.5.1.4
   Monocarboxylic acid amide + H2O <-> Carboxylic acid + NH3  (cytosol)
   Genes: lagg:B0E33_10030

3. Atp:L-Selenomethione S-Adenosyltransferase (rxn03264_c), EC 2.5.1.6
   Selenomethionine + H2O + ATP <-> Se-Adenosylselenomethionine + Phosphate + PPi + H+  (cytosol)
   Genes: geq:CG018_04705 or gva:HMPREF0424_0913

4. (S)-2-Aceto-2-hydroxybutanoate pyruvate-lyase (carboxylating) (rxn31792_c), EC 2.2.1.6
   2-Oxobutyrate + 2-Hydroxyethyl-ThPP <-> 2-Aceto-2-hydroxybutanoate + TPP  (cytosol)
   Genes: gva:HMPREF0424_1043

5. (S)-2-Acetolactate pyruvate-lyase (carboxylating) (rxn34626_c), EC 2.2.1.6
   2-Hydroxyethyl-ThPP + Pyruvate <-> TPP + (2S)-2-hydroxy-2-methyl-3-oxobutanoate  (cytosol)
   Genes: gva:HMPREF0424_1043

6. 2-Acetolactate pyruvate-lyase (carboxylating) (rxn33391_c), EC 2.2.1.6
   Pyruvate + 2-Hydroxyethyl-ThPP <-> TPP + ALCTT  (cytosol)
   Genes: gva:HMPREF0424_1043

7. O3-Acetyl-L-serine acetate-lyase (adding hydrogen sulfide) (rxn33241_c), EC 2.5.1.47, 2.5.1.49
   H2S2O3 + O-Acetyl-L-serine + trdrd <-> Acetate + Sulfite + L-Cysteine + trdox + H+  (cytosol)
   Genes: gva:HMPREF0424_0549 or gva:HMPREF0424_0640 or pfla:Pflav_073950

8. Citrate Oxaloacetate-Lyase (Forming Acetate From The Pro-S Carboxymethyl Group Of Citrate) (rxn00265_c), EC 4.1.3.6
   Citrate <-> Acetate + Oxaloacetate  (cytosol)

9. Hydrogen Sulfide Nadp Oxidoreductase (rxn31408_c)
   3 H2O + NADP + H2S <-> NADPH + 5 H+ + Sulfite  (cytosol)

10. Protein biosynthesis (protein_rxn)
   0.5 L-Alanine + 0.25 L-Arginine + 0.5 L-Asparagine + 0.5 L-Aspartate + 0.05 L-Cysteine + 0.25 L-Glutamine + 0.5 L-Glutamate + 0.5 Glycine + 0.05 L-Histidine + 0.5 L-Isoleucine + 0.5 L-Leucine + 0.5 L-Lysine + 0.25 L-Methionine + 0.5 L-Phenylalanine + 0.25 L-Proline + 0.5 L-Serine + 0.5 L-Threonine + 0.05 L-Tryptophan + 0.25 L-Tyrosine + 0.5 L-Valine + H2O + 20 ATP -> Protein biosynthesis + 20 ADP + 20 Phosphate  (cytosol)

11. Biomass Reaction (biomass_GmPos)
   0.4 Protein biosynthesis + 0.15 RNA transcription + 0.05 DNA replication + 0.05 Lipid + 0.2 Cell Wall polymer + 0.2 Cofactor Pool + 20 H2O + 20 ATP -> Biomass + 20 ADP + 20 Phosphate  (cytosol)

12. ATP:adenylylsulfate 3'-phosphotransferase (rxn03372_c), EC 2.7.1.25
   Adenylylselenate + ATP <-> 3'-Phosphoadenylylselenate + ADP + H+  (cytosol)
   Genes: rpe:RPE_1761 or azt:TSH58p_03810 or abq:ABAZ39_06030 or gak:X907_0578 or pmob:HG718_01310

13. ATP:N-acetyl-D-glucosamine 1-phosphotransferase (rxn15882_c), EC 2.7.1.162
   N-Acetyl-beta-D-glucosamine + ATP <-> 2-acetamido-2-deoxy-1-O-phosphonato-alpha-D-glucopyranose + ADP + H+  (cytosol)
   Genes: mro:MROS_1678

14. Cyanoglycoside glucohydrolase (rxn32425_c), EC 3.2.1.21
   Cyanoglycoside + H2O <-> Cyanohydrin + D-Glucose  (cytosol)
   Genes: now:GBF35_11770 or noa:BKM31_32915

15. B-Galactosidase (rxn29965_c), EC 3.2.1.108, 3.2.1.23
   Galactose + D-Glucose -> LACT + H2O  (cytosol)
   Genes: bbf:BBB_0459

16. Pled (rxn26310_c), EC 2.7.7.65
   2 GTP <-> cdiGMP + 2 PPi + 2 H+  (cytosol)
   Genes: gba:J421_2715 or mbu:Mbur_1899 or cpaf:C6V80_04745 or wsu:WS0344 or bmx:BMS_2753 or pcay:FRD00_28285

17. dTDPglucose 4-epimerase (rxn32605_c), EC 5.1.3.2
   dTDPglucose <-> dTDP-galactose  (cytosol)
   Genes: gva:HMPREF0424_1119

18. Os03g0599800 protein (rxn21936_c), EC 5.4.99.30
   UDP-L-arabinofuranose <-> UDP-L-arabinose  (cytosol)
   Genes: gva:HMPREF0424_1179 or lacy:A4V08_23345

19. tRNA-guanine:queuine tRNA-ribosyltransferase (rxn06485_c), EC 2.4.2.29
   Base Q + tRNA guanine <-> tRNA queuine + Guanine  (cytosol)
   Genes: gva:HMPREF0424_1343

20. N-Acetylmuramoyl-Ala amidohydrolase (rxn02875_c), EC 3.5.1.28
   N-Acetylmuramoyl-Ala + H2O <-> N-Acetyl-D-muramoate + L-Alanine  (cytosol)
   Genes: aur:HMPREF9243_1865 or lagl:BEN83_03485 or cth:Cthe_0605

21. aminopeptidase (ala-leu) (rxn30240_c)
   L-ala-L-leu + H2O <-> L-Alanine + L-Leucine  (cytosol)

22. aminopeptidase (met-ala) (rxn30247_c)
   L-met-L-ala + H2O <-> L-Alanine + L-Methionine  (cytosol)

23. aminopeptidase (ala-his) (rxn30239_c)
   L-ala-L-his + H2O <-> L-Histidine + L-Alanine  (cytosol)

24. Ornithine Ketoacid Aminotransferase (rxn38907_c), EC 2.6.1.13
   Pyruvate + Ornithine <-> L-Alanine + L-Glutamate5-semialdehyde  (cytosol)

25. aminopeptidase (ala-gln) (rxn30241_c)
   L-ala-L-gln + H2O <-> L-Alanine + L-Glutamine  (cytosol)

26. para-aminobenzoate synthetase component II (rxn11258_c)
   L-Glutamine + Chorismate -> Pyruvate + L-Glutamate + H+ + ABEE  (cytosol)

27. Pyruvate Oxidase (2) (rxn10878_c)
   H2O + 1.5 O2 + Phosphate + Pyruvate + H+ <-> CO2 + 2 H2O2 + Acetylphosphate  (cytosol)

28. Cofactor Pool (cofactor_rxn)
   0.005 Fe2+ + 0.005 BIOT + 0.005 PAN + 0.005 Pyridoxol + 0.005 Folate + 0.005 Nicotinamide + 0.005 ABEE + 0.005 Riboflavin + 0.005 Thiamin + 0.005 Co2+ + 0.005 Mn2+ + 0.005 Mg + 0.005 Na+ + 0.005 Ca2+ + 0.005 K+ + 0.005 Cl- + 0.005 Acetyl-CoA + 0.0005 CoA + 0.0005 FAD + 0.005 NAD + 0.005 NADH + 0.005 NADP + 0.005 NADPH + 0.005 ATP + 0.005 ADP + 0.5 Phosphate + 0.005 PPi + 0.005 GTP + 0.005 GDP -> Cofactor Pool  (cytosol)

29. R05617_c (rxn31476_c)
   14 Farnesylfarnesylgeraniol + 37 1-4-Dihydroxy-2-naphthoate <-> 47 2dmmq7 + 27 CO2 + 14 PPi + 135 H+  (cytosol)
   Genes: gva:HMPREF0424_0615

30. CTP:tRNA cytidylyltransferase (rxn16221_c), EC 2.7.7.72
   tRNA with a 3' cytidine + CTP <-> tRNA with a 3' CC + PPi + H+  (cytosol)
   Genes: chu:CHU_2535

31. ATP:tRNA adenylyltransferase (rxn16223_c), EC 2.7.7.72
   tRNA with a 3' CC + ATP <-> tRNA with a 3' CCA end + PPi + H+  (cytosol)
   Genes: chu:CHU_2535

32. Fructokinase (rxn33497_c), EC 2.7.1.1, 2.7.1.4
   ATP + D-Fructose <-> ADP + H+ + D-fructose-6-phosphate  (cytosol)
   Genes: gva:HMPREF0424_0462

33. Glucose 6-Phosphate Dehydrogenase (G6P-A) (rxn35355_c), EC 1.1.1.49
   NADP + 6-O-phosphonato-alpha-D-glucopyranose <-> NADPH + H+ + 6-phospho-D-glucono-1-5-lactone  (cytosol)
   Genes: gva:HMPREF0424_0185

34. biotin carboxylase (rxn34708_c), EC 6.3.4.14
   ATP + H2CO3 + Holo-[carboxylase] <-> Carboxybiotin-carboxyl-carrier protein + ADP + Phosphate + H+  (cytosol)
   Genes: gva:HMPREF0424_1199

35. Phosphatidylglycerol synthase (n-C16:0) (rxn09111_c), EC 2.7.8.5
   CDP-1,2-dihexadecanoylglycerol + Glycerol-3-phosphate <-> Phosphatidylglycerophosphate dihexadecanoyl + CMP  (cytosol)

36. Lipid composition (lipid_rxn)
   0.005 Phosphatidylglycerophosphate ditetradecanoyl + 0.005 Phosphatidylglycerol dioctadecanoyl + 0.005 Diglucosyl-1,2 dipalmitoylglycerol + 0.005 Diglucosyl-1,2 dimyristoylglycerol + 0.005 Monoglucosyl-1,2 dipalmitoylglycerol + 0.005 Phosphatidylglycerophosphate dihexadecanoyl + 0.005 Monoglucosyl-1,2 dimyristoylglycerol -> Lipid  (cytosol)

37. (E)-Octaprenyl-Diphosphate:Isopentenyl-Diphosphate Octaprenyltranstransferase (rxn05028_c), EC 2.5.1.-, 2.5.1.84, 2.5.1.85
   Isopentenyldiphosphate + Farnesylfarnesylgeraniol -> Solanesyl diphosphate + PPi + H+  (cytosol)

38. OPPSYN-RXN (rxn38904_c), EC 2.5.1.-
   Isopentenyldiphosphate + Solanesyl diphosphate -> (2E,6E,10E,14E,18E,22E,26E,30E,34E)-3,7,11,15,19,23,27,31,35,39-decamethyltetraconta-2,6,10,14,18,22,26,30,34,38-decaen-1-yl diphosphate + PPi + H+  (cytosol)

39. undecaprenyl-diphosphate synthase (rxn30322_c)
   Isopentenyldiphosphate + (2E,6E,10E,14E,18E,22E,26E,30E,34E)-3,7,11,15,19,23,27,31,35,39-decamethyltetraconta-2,6,10,14,18,22,26,30,34,38-decaen-1-yl diphosphate -> PPi + H+ + Bactoprenyl diphosphate  (cytosol)

40. undecaprenyl-diphosphate synthase (rxn30323_c)
   (E,E,E,E,E,E,E,Z,Z) Decaprenyl diphosphate + Isopentenyldiphosphate <-> PPi + H+ + Bactoprenyl diphosphate  (cytosol)

41. Decaprenyl diphosphate synthase (rxn39069_c)
   7 Isopentenyldiphosphate + Farnesyldiphosphate <-> (E,E,E,E,E,E,E,Z,Z) Decaprenyl diphosphate + 7 PPi + 7 H+  (cytosol)

42. UTP:Sedoheptulose 7-phosphate 1-phosphotransferase (rxn01347_c), EC 2.7.1.11
   UTP + Sedoheptulose7-phosphate <-> UDP + H+ + Sedoheptulose 1,7-bisphosphate  (cytosol)

43. CTP:D-fructose-6-phosphate 1-phosphotransferase (rxn15063_c), EC 2.7.1.11
   CTP + 6-O-phosphonato-beta-D-fructofuranose <-> 1,6-di-O-phosphonato-beta-D-fructofuranose + H+ + CDP  (cytosol)

44. Glycerol-3-Phosphate: Acyl-Coa Acyltransferase (16:0) (rxn10202_c), EC 2.3.1.15
   H+ + Glycerol-3-phosphate + Palmitoyl-CoA <-> 1-hexadecanoyl-sn-glycerol 3-phosphate + CoA  (cytosol)

45. palmitoyl-1-acylglycerol-3-phosphate O-acyltransferase (rxn10211_c), EC 2.3.1.51
   Palmitoyl-CoA + 1-hexadecanoyl-sn-glycerol 3-phosphate <-> CoA + 1,2-dihexadecanoyl-sn-glycerol 3-phosphate  (cytosol)

46. diacylglycerol kinase (n-C16:0) (rxn34879_c), EC 2.7.1.107
   1,2-Diacyl-sn-glycerol dihexadecanoyl + ATP <-> 1,2-dihexadecanoyl-sn-glycerol 3-phosphate + ADP  (cytosol)

47. CDP-Diacylglycerol pyrophostatase (n-C16:0) (rxn08202_c), EC 3.6.1.26
   CDP-1,2-dihexadecanoylglycerol + H2O <-> CMP + H+ + 1,2-dihexadecanoyl-sn-glycerol 3-phosphate  (cytosol)

48. Peptidoglycan synthesis (peptidoglycan_rxn)
   Undecaprenyl-diphospho-N-acetylmuramoyl-(N-acetylglucosamine)-L-alanyl-gamma-D-glutamyl-L-lysyl-D-alanyl-D-alanine + Undecaprenyl-diphospho-N-acetylmuramoyl--N-acetylglucosamine-L-ala-D-glu-meso-2-6-diaminopimeloyl-D-ala-D-ala + 4 ATP + H2O -> generic peptidoglycan (mass) + Bactoprenyl diphosphate + 0.5 D-Alanine + 4 ADP + 4 Phosphate  (cytosol)

49. UDP-N-acetylmuramoyl-L-alanyl-D-gamma-glutamyl-meso-2,6-diaminopimelate-D-alanine L,D-carboxypeptidase (rxn09359_c)
   UDP-N-acetylmuramoyl-L-alanyl-D-gamma-glutamyl-meso-2,6-diaminopimelate-D-alanine + H2O <-> D-Alanine + UDP-N-acetylmuramoyl-L-alanyl-D-gamma-glutamyl-meso-2-6-diaminopimelate  (cytosol)

50. Gram positive cell wall biosynthesis (GmPos_cellwall)
   0.05 Teichoic acid + 1.5 generic peptidoglycan (mass) -> Cell Wall polymer  (cytosol)

51. myristoyl-glycerol-3-phosphate O-acyltransferase (rxn10203_c), EC 2.3.1.15
   Myristoyl-CoA + Glycerol-3-phosphate <-> 1-tetradecanoyl-sn-glycerol 3-phosphate + CoA  (cytosol)

52. myristoyl-1-acylglycerol-3-phosphate O-acyltransferase (rxn10212_c), EC 2.3.1.51
   H+ + Myristoyl-CoA + 1-tetradecanoyl-sn-glycerol 3-phosphate <-> CoA + 1,2-ditetradecanoyl-sn-glycerol 3-phosphate  (cytosol)

53. CDP-Diacylglycerol pyrophostatase (n-C14:0) (rxn08200_c), EC 3.6.1.26
   CDP-1,2-ditetradecanoylglycerol + H2O <-> 1,2-ditetradecanoyl-sn-glycerol 3-phosphate + CMP + H+  (cytosol)

54. diacylglycerol kinase (n-C14:0) (rxn08295_c), EC 2.7.1.107
   ATP + 1,2-Diacyl-sn-glycerol ditetradecanoyl <-> ADP + 1,2-ditetradecanoyl-sn-glycerol 3-phosphate  (cytosol)

55. Pyridoxal 5'-Phosphate Synthase (Glutamine Hydrolyzing) (rxn23024_c), EC 4.3.3.6
   NH3 + ribose-5-phosphate + Glyceraldehyde3-phosphate -> Pyridoxal phosphate + 4 H2O + Phosphate + H+  (cytosol)

56. rxn41598_c, EC 1.18.6.2
   40 H2O + 40 ATP + N2 + 12 Reduced-ferredoxins <-> 40 ADP + 40 Phosphate + 2 NH3 + 26 H+ + 3 H2 + 12 Oxidized-ferredoxins  (cytosol)

57. Threonine dehydrogenase (rxn13847_c)
   Acetyl-CoA + Glycine + H2 -> CoA + L-Threonine  (cytosol)

58. DNA replication (dna_rxn)
   TTP + dATP + 0.5 dCTP + 0.5 dGTP + 4 ATP + H2O -> DNA replication + 4 ADP + 4 Phosphate + PPi  (cytosol)

59. 5',5'''-P-1,P-4-tetraphosphate phosphorylase (rxn12854_c)
   ADP + GTP + H+ <-> H2O + Phosphate + AppppA  (cytosol)

60. Protoporphyrinogen oxidase (rxn28460_c), EC 1.3.3.4
   3 O2 + 6 H+ + ProtoporphyrinogenIX <-> 6 H2O + Protoporphyrin  (cytosol)

61. protoporphyrinogen oxidase anaerobic (rxn13893_c)
   ProtoporphyrinogenIX <-> 6 H+ + Protoporphyrin  (cytosol)

62. UDP-N-acetylmuramate:L-alanyl-gamma-D-glutamyl-meso-diaminopimelate-D-alanine ligase (rxn09360_c)
   L-alanine-D-glutamate-meso-2,6-diaminoheptanedioate-D-alanine + ATP + UDP-MurNAc <-> UDP-N-acetylmuramoyl-L-alanyl-D-gamma-glutamyl-meso-2,6-diaminopimelate-D-alanine + ADP + Phosphate + H+  (cytosol)

63. Myristicoyl-CoA desaturase (n-C14:0CoA -> n-C14:1CoA) (rxn09460_c)
   NADPH + O2 + 2 H+ + Myristoyl-CoA <-> Tetradecenoyl-CoA + 2 H2O + NADP  (cytosol)

64. Fatty acid oxidation (double bond on odd num. carbon), peroxisomal (rxn09471_c)
   6 H2O + 6 NAD + 5 O2 + 6 CoA + Tetradecenoyl-CoA <-> 6 NADH + 7 Acetyl-CoA + 5 H2O2 + 7 H+  (cytosol)

65. fatty acid oxidation (tetradecansoyl-CoA), peroxisomal (rxn09463_c)
   Lignoceroyl-CoA + 3 H2O + 3 NAD + 3 O2 + 3 CoA <-> strcoa + 3 NADH + 3 Acetyl-CoA + 3 H2O2 + 3 H+  (cytosol)

66. stearoyl-1-acylglycerol-3-phosphate O-acyltransferase (rxn10213_c), EC 2.3.1.51
   1-octadecanoyl-sn-glycerol 3-phosphate + H+ + strcoa <-> 1,2-dioctadecanoyl-sn-glycerol 3-phosphate + CoA  (cytosol)

67. cardiolipin hydrolase (periplasm, n-C18:0) (rxn08224_c)
   cardiolipin tetraoctadecanoyl + H2O <-> 1,2-dioctadecanoyl-sn-glycerol 3-phosphate + Phosphatidylglycerol dioctadecanoyl  (cytosol)

68. cardiolipin synthase (periplasmic, n-C18:0) (rxn08231_c)
   2 Phosphatidylglycerol dioctadecanoyl <-> cardiolipin tetraoctadecanoyl + Glycerol  (cytosol)

69. RXN-12641 (rxn23068_c), EC 1.1.1.-
   DIHYDRO-SPHINGOSINE + NAD <-> 3-Dehydrosphinganine + NADH + H+  (cytosol)

70. Sodium Pump (rxn18910_c), EC 3.6.3.9, 7.2.2.l
   H2O [extracellular] + 2 K+ [extracellular] + ATP [cytosol] + 3 Na+ [extracellular] <-> 2 K+ [cytosol] + ADP [cytosol] + Phosphate [cytosol] + H+ [cytosol] + 3 Na+ [cytosol]

71. QUINOLINATE-SYNTHE-MULTI-RXN (rxn20662_c)
   O2 + L-Aspartate + Glycerone-phosphate -> Quinolinate + 2 H2O + Phosphate + H2O2 + H+  (cytosol)

72. Nicotinate Nucleotide Pyrophosphate Phosphoribosyltransferase Carboxylating (rxn31437_c)
   H+ + 5 PRPP + 3 Quinolinate -> 6 PPi + 13 CO + 3 Nicotinate ribonucleotide  (cytosol)

73. Biotin synthase (rxn12868_c)
   Dethiobiotin + H2O + ATP + 2 NAD + H2S -> 2 NADH + PPi + AMP + 3 H+ + BIOT  (cytosol)

74. myristoyl-UDP-glucosyltransferase (monoglucosyl) (rxn10281_c)
   1,2-Diacyl-sn-glycerol ditetradecanoyl + UDP-glucose <-> Monoglucosyl-1,2 dimyristoylglycerol + UDP  (cytosol)

75. myristoyl-UDP-glucosyltransferase (diglucosyl) (rxn10272_c)
   UDP-glucose + Monoglucosyl-1,2 dimyristoylglycerol <-> UDP + Diglucosyl-1,2 dimyristoylglycerol  (cytosol)

76. Utp-Monosaccharide-1-Phosphate Uridylyltransferase (rxn35670_c), EC 2.7.7.64
   UTP + N-Acetyl-D-glucosamine1-phosphate <-> UDP-N-acetyl-D-mannosamine + PPi  (cytosol)

77. Teichoic acid biosynthesis (teichoicacid_rxn)
   N-Acetyl-beta-D-mannosaminyl-1,4-N-acetyl-D- glucosaminyldiphosphoundecaprenol + CDPglycerol -> Teichoic acid + CMP  (cytosol)

78. SPHINGANINE-KINASE-RXN (rxn38711_c), EC 2.7.1.91
   ATP + DIHYDRO-SPHINGOSINE <-> ADP + H+ + Sphinganine 1-phosphate  (cytosol)

79. AcylCarrierProteinSynthase (rxn21132_c)
   H2O + CoA -> Adenosine 3-5-bisphosphate + 2 H+ + Phosphopantetheine  (cytosol)

80. 3'(2'),5'-BISPHOSPHATE-NUCLEOTIDASE-RXN (rxn32810_c), EC 3.1.3.7
   Adenosine 3-5-bisphosphate + H2O -> Phosphate + AMP  (cytosol)
   Genes: gva:HMPREF0424_0442 or kst:KSMBR1_2007 or dal:Dalk_2742

81. Hydrogen selenide:NADP+ oxidoreductase (rxn06418_c), EC 1.8.1.2
   3 H2O + 3 NADPH + Selenide <-> 3 NADP + 10 H+ + Selenite  (cytosol)

82. Hydrogen-sulfide:ferredoxin oxidoreductase (rxn11987_c), EC 1.8.7.1
   3 H2O + Selenide + 6 Oxidizedferredoxin <-> 7 H+ + Selenite + 6 Reducedferredoxin  (cytosol)

83. fatty-acid--CoA ligase (n-C24:0), peroxisomal (rxn09446_c)
   tetracosanoate + ATP + CoA -> Lignoceroyl-CoA + PPi + AMP + H+  (cytosol)

84. rxn41610_c
   Phosphate + Celloheptaose <-> Glucose-1-phosphate + Maltohexaose  (cytosol)

85. Maltodextrin phosphorylase (maltohexaose) (rxn08942_c)
   Maltohexaose + Phosphate <-> Maltopentaose + Glucose-1-phosphate  (cytosol)

86. Maltodextrin phosphorylase (maltopentaose) (rxn08941_c)
   Phosphate + Maltopentaose <-> Maltotetraose + Glucose-1-phosphate  (cytosol)

87. Phosphatidylglycerol synthase (n-C14:0) (rxn09109_c), EC 2.7.8.5
   Glycerol-3-phosphate + CDP-1,2-ditetradecanoylglycerol <-> CMP + Phosphatidylglycerophosphate ditetradecanoyl  (cytosol)

88. RNA transcription (rna_rxn)
   0.5 CTP + 0.5 UTP + 2 ATP + 0.5 GTP + H2O -> RNA transcription + 2 ADP + 2 Phosphate + PPi  (cytosol)

89. aminopeptidase (pro-gly) (rxn08133_c), EC 3.4.11.2
   L-Prolinylglycine + H2O -> Glycine + 2 H+ + L-Proline  (cytosol)

90. palmitoyl-UDP-glucosyltransferase (monoglucosyl) (rxn10280_c)
   UDP-glucose + 1,2-Diacyl-sn-glycerol dihexadecanoyl <-> UDP + Monoglucosyl-1,2 dipalmitoylglycerol  (cytosol)

91. palmitoyl-UDP-glucosyltransferase (diglucosyl) (rxn10271_c)
   UDP-glucose + Monoglucosyl-1,2 dipalmitoylglycerol <-> UDP + Diglucosyl-1,2 dipalmitoylglycerol  (cytosol)